C5-Branched dibasic acid metabolism in Bifidobacterium longum subsp. longum (strain ATCC 15707 / DSM 20219 / JCM 1217 / NCTC 11818 / E194b)
Subsystem of Path2Models BMID000000140816, a genome-scale metabolic model of Bifidobacterium longum subsp. longum (strain ATCC 15707 / DSM 20219 / JCM 1217 / NCTC 11818 / E194b). It holds 5 reactions and 7 genes.
The model assigns no subsystems; reactions are grouped by the KEGG pathway of their KEGG reaction, so a group may be only a fragment of its pathway. Arrows are two-way because the pipeline did not curate directions.

1. R03898, EC 4.2.1.35
   H2O + citraconate(2-) <=> D-erythro-3-methylmalate(2-)  (intracellular)
   Genes: leuD or leuC

2. (2R,3S)-3-methylmalate:NAD+ oxidoreductase, EC 1.1.1.85, 1.1.1.n5
   NADH(2-) + CO(2) + 2-oxobutanoate <=> D-erythro-3-methylmalate(2-) + NAD(+)  (intracellular)
   Genes: BLLJ_RS02015

3. (R)-2-Methylmalate hydro-lyase, EC 4.2.1.35
   H2O + citraconate(2-) <=> D-citramalate(2-)  (intracellular)
   Genes: leuD or leuC

4. pyruvate:pyruvate acetaldehydetransferase (decarboxylating), EC 2.2.1.6, 4.1.3.18
   H(+) + 2 pyruvate <=> CO(2) + 2-acetyllactate  (intracellular)
   Genes: ilvN or BLLJ_RS01640

5. Itaconate:CoA ligase (ADP-forming), EC 6.2.1.5
   CoA + itaconate(2-) + ATP <=> itaconyl-CoA(5-) + ADP + phosphate  (intracellular)
   Genes: sucD or sucC